One subsystem of ArabidopsisCoreModel (emilpaulitz/PCM), a genome-scale metabolic model of Arabidopsis thaliana: 22 reactions and 19 genes.

1. chlorophyllide-a:NADP+ oxidoreductase, EC 1.3.1.75
   NADPH + Divinyl chlorophyllide a <=> H+ + NADP+ + Chlorophyllide a  (chloroplast)
   Genes: PCB2 [At5g18660]
   KEGG R06272

2. Chlorophyllide-a:NADP+ 7,8-oxidoreductase, EC 1.3.1.33
   NADP+ + Chlorophyllide a <=> H+ + NADPH + Protochlorophyllide  (chloroplast)
   Genes: POR C [At1g03630] or PORB [At4g27440] or PORA [At5g54190]
   KEGG R03845

3. chlorophyllide-a,NADPH:oxygen 7(1)-oxidoreductase (hydroxylating), EC 1.14.13.122
   H+ + O2 + NADPH + Chlorophyllide a => H2O + NADP+ + 7(1)-Hydroxychlorophyllide_a  (chloroplast)
   Genes: CH1 [At1g44446]
   KEGG R08203

4. 7(1)-hydroxychlorophyllide-a,NADPH:oxygen 7(1)-oxidoreductase, EC 1.14.13.122
   H+ + O2 + NADPH + 7(1)-Hydroxychlorophyllide_a => 2 H2O + NADP+ + Chlorophyllide_b  (chloroplast)
   Genes: CH1 [At1g44446]
   KEGG R08204

5. chlorophyll synthase, EC 2.5.1.62
   2 H+ + [PR010401] Phytyl_diphosphate + Chlorophyllide_b <=> Diphosphate, Pyrophosphate + [PR010401] Chlorophyll_b  (chloroplast)
   Genes: G4 [At3g51820]
   KEGG R09067

6. chlorophyll synthase, EC 2.5.1.62
   H+ + [PR010401] Phytyl_diphosphate + Chlorophyllide a <=> Diphosphate, Pyrophosphate + [PR010401] Chlorophyll_a  (chloroplast)
   Genes: G4 [At3g51820]
   KEGG R06284

7. chlorophyllase, EC 3.1.1.14
   H2O + [PR010401] Chlorophyll_a <=> H+ + Chlorophyllide a + [PR010401] Phytol  (chloroplast)
   Genes: PPH [At5g13800]
   KEGG R05618

8. chlorophyllide-a oxygenase, EC 1.14.13.122
   2 H+ + 2 O2 + 2 NADPH + Chlorophyllide a => 3 H2O + 2 NADP+ + Chlorophyllide_b  (chloroplast)
   Genes: CH1 [At1g44446]
   KEGG R10080

9. chlorophyllase, EC 3.1.1.14
   H2O + [PR010401] Chlorophyll_b <=> 2 H+ + Chlorophyllide_b + [PR010401] Phytol  (chloroplast)
   Genes: PPH [At5g13800]
   KEGG R09068

10. chlorophyllide b reductase d0, EC 1.1.1.294
   NAD+ + 7(1)-Hydroxychlorophyllide_a <=> H+ + NADH + Chlorophyllide_b  (chloroplast)
   Genes: NYC1 [At4g13250] or NOL [At5g04900]
   KEGG R08914

11. chlorophyllide b reductase d0, EC 1.1.1.294
   NADP+ + 7(1)-Hydroxychlorophyllide_a <=> H+ + NADPH + Chlorophyllide_b  (chloroplast)
   Genes: NYC1 [At4g13250] or NOL [At5g04900]
   KEGG R08915

12. 7-hydroxymethyl chlorophyll a reductase, EC 1.17.7.2
   2 H+ + 2 Reduced ferredoxin + 7(1)-Hydroxychlorophyll_a <=> H2O + 2 Oxidized ferredoxin + [PR010401] Chlorophyll_a  (chloroplast)
   Genes: HCAR [At1g04620]
   KEGG R09071

13. chlorophyllide b reductase d0, EC 1.1.1.294
   NAD+ + 7(1)-Hydroxychlorophyll_a <=> NADH + [PR010401] Chlorophyll_b  (chloroplast)
   Genes: NYC1 [At4g13250] or NOL [At5g04900]
   KEGG R09069

14. chlorophyllide b reductase d0, EC 1.1.1.294
   NADP+ + 7(1)-Hydroxychlorophyll_a <=> NADPH + [PR010401] Chlorophyll_b  (chloroplast)
   Genes: NYC1 [At4g13250] or NOL [At5g04900]
   KEGG R09070

15. chlorophyllide-a:NADP+ 7,8-oxidoreductase, EC 1.3.1.33
   NADP+ + Divinyl chlorophyllide a <=> 3 H+ + NADPH + Divinylprotochlorophyllide  (chloroplast)
   Genes: POR C [At1g03630] or PORB [At4g27440] or PORA [At5g54190]
   KEGG R06286

16. chlorophyllide-a:NADP+ oxidoreductase, EC 1.3.1.75
   H+ + NADPH + Divinylprotochlorophyllide => NADP+ + Protochlorophyllide  (chloroplast)
   Genes: PCB2 [At5g18660]
   KEGG R06896

17. Mg-protoporphyrin IX magnesio-lyase d0, EC 6.6.1.1
   H2O + ATP + Protoporphyrin + Magnesium_cation <=> 3 H+ + ADP + Orthophosphate + Magnesium_protoporphyrin  (chloroplast)
   Genes: (ALB1 [At1g08520] and CHLI1 [At4g18480] and GUN5 [At5g13630]) or (ALB1 [At1g08520] and GUN5 [At5g13630] and CHLI2 [At5g45930])
   KEGG R03877

18. S-adenosyl-L-methionine:magnesium-protoporphyrin-IX O-methyltransferase, EC 2.1.1.11
   Adenosylmethionine + Magnesium_protoporphyrin <=> Adenosylhomocysteine + Magnesium protoporphyrin monomethyl ester  (chloroplast)
   Genes: CHLM [At4g25080]
   KEGG R04237

19. magnesium-protoporphyrin IX monomethyl ester (oxidative) cyclase, EC 1.14.13.81
   H+ + O2 + NADPH + Magnesium protoporphyrin monomethyl ester => H2O + NADP+ + 13(1)-Hydroxy-magnesium-protoporphyrin IX 13-monomethyl ester  (chloroplast)
   Genes: CRD1 [At3g56940]
   KEGG R06265

20. magnesium-protoporphyrin IX monomethyl ester (oxidative) cyclase, EC 1.14.13.81
   O2 + NADPH + 13(1)-Oxo-magnesium-protoporphyrin IX 13-monomethyl ester => 2 H2O + NADP+ + Divinylprotochlorophyllide  (chloroplast)
   Genes: CRD1 [At3g56940]
   KEGG R06267

21. L-glutamate-semialdehyde: NADP+ oxidoreductase(L-glutamyl-tRNA(Glu)-forming), EC 1.2.1.70
   H+ + NADPH + L-Glutamyl-tRNA(Glu) <=> NADP+ + S-4-Amino-5-oxopentanoate + tRNA(Glu)  (chloroplast)
   Genes: HEMA1 [At1g58290] or HEMA3 [At2g31250]
   KEGG R04109

22. glutamate-tRNA synthetase, EC 6.1.1.17
   ATP + L-Glutamate + tRNA(Glu) => Adenosine 5-phosphate + Diphosphate, Pyrophosphate + L-Glutamyl-tRNA(Glu)  (chloroplast)
   Genes: ERS [At5g64050]
   KEGG R05578

Genes: POR C, PORB, PORA, HEMA1, HEMA3, CHLM, PCB2, CH1, ERS, ALB1, CHLI1, GUN5, CHLI2, CRD1, G4, PPH, NYC1, NOL, HCAR

Subsystem: porphyrin and chlorophyll metabolism